DNA replication - Helicobacter pylori PeCan4
KEGG pathway hpc03030
Organism: Helicobacter pylori PeCan4 (Prokaryotes > Bacteria > Campylobacterota > Helicobacter)
Derived from the reference map by orthology, which does not show that the pathway is active here.
Class: Genetic Information Processing > Replication and repair

A complex network of interacting proteins and enzymes is required for DNA replication. Generally, DNA replication follows a multistep enzymatic pathway. At the DNA replication fork, a DNA helicase (DnaB or MCM complex) precedes the DNA synthetic machinery and unwinds the duplex parental DNA in cooperation with the SSB or RPA. On the leading strand, replication occurs continuously in a 5 to 3 direction, whereas on the lagging strand, DNA replication occurs discontinuously by synthesis and joining of short Okazaki fragments. In prokaryotes, the leading strand replication apparatus consists of a DNA polymerase (pol III core), a sliding clamp (beta), and a clamp loader (gamma delta complex). The DNA primase (DnaG) is needed to form RNA primers. Normally, during replication of the lagging-strand DNA template, an RNA primer is removed either by an RNase H or by the 5 to 3 exonuclease activity of DNA pol I, and the DNA ligase joins the Okazaki fragments. In eukaryotes, three DNA polymerases (alpha, delta, and epsilon) have been identified. DNA primase forms a permanent complex with DNA polymerase alpha. PCNA and RFC function as a clamp and a clamp loader. FEN 1 and RNase H1 remove the RNA from the Okazaki fragments and DNA ligase I joins the DNA.

## Genes
  HPPC_07605: DNA polymerase III subunit epsilon [K02342; EC 2.7.7.7]
  dnaE (HPPC_07135): DNA polymerase III subunit alpha [K02337; EC 2.7.7.7]
  HPPC_03625: DNA polymerase III subunits gamma and tau [K02343; EC 2.7.7.7]
  HPPC_06015: DNA polymerase III subunit delta' [K02341; EC 2.7.7.7]
  HPPC_06125: DNA polymerase III subunit delta [K02340; EC 2.7.7.7]
  HPPC_02465: DNA polymerase III subunit beta [K02338; EC 2.7.7.7]
  HPPC_06700: replicative DNA helicase [K02314; EC 5.6.2.3]
  dnaG (HPPC_00060): DNA primase [K02316; EC 2.7.7.101]
  HPPC_06110: single-stranded DNA-binding protein [K03111]
  rnhA (HPPC_03480): ribonuclease H [K03469; EC 3.1.26.4]
  rnhB (HPPC_06510): ribonuclease HII [K03470; EC 3.1.26.4]
  ligA (HPPC_03100): NAD-dependent DNA ligase LigA [K01972; EC 6.5.1.2]
